Terpenoid metabolism in an organism or community that the file does not name
Subsystem of iPiccel952 (pnnl/p_celeri_GEM), a genome-scale metabolic model of an organism or community that the file does not name. It holds 4 reactions and 2 genes.

1. trans,trans,cis-geranylgeranyl diphosphate synthase, EC 2.5.1.-
   trans,trans-Farnesyl diphosphate + Isopentenyl diphosphate => Diphosphate + trans,trans,cis-Geranylgeranyl diphosphate  (cytosol)
   Genes: GENE4062906 or GENE4064175
   MetaNetX MNXR99666

2. dehydrodolichol diphosphate synthase
   7 Isopentenyl diphosphate + trans,trans,cis-Geranylgeranyl diphosphate => Dehydrodolichol diphosphate + 7 Diphosphate  (cytosol)
   MetaNetX MNXR97226

3. dehydrodolichol diphosphate saturase
   Dehydrodolichol diphosphate + NADH => Dolichyl diphosphate + NAD+  (cytosol)
   MetaNetX MNXR97227

4. chorismate pyruvate lyase
   chorismate <=> 4-Hydroxybenzoate + Pyruvate  (chloroplast)

Genes: GENE4062906, GENE4064175